One carbon pool by folate in Francisella tularensis
Subsystem of 263.91 (emmamglass/Bacterial_Pathogens_GENRE_Database), a genome-scale metabolic model of Francisella tularensis. It holds 12 reactions and 13 genes.
The model file names no subsystems; reactions are grouped by the subsystem or pathway that their identifiers have in BiGG, VMH, KEGG or MetaCyc, so a group may be only a fragment of its pathway.
Identifiers like ftu:FTT_0925 are KEGG genes, often of other species, which seem to stand in for this genome's matching genes.

reaction | equation | compartment | EC | gene rule | PMID
10-Formyltetrahydrofolate:L-methionyl-tRNA N-formyltransferase | 10-Formyltetrahydrofolate + L-Methionyl-tRNA <-> Tetrahydrofolate + N-Formylmethionyl-tRNA + H+ | cytosol | 2.1.2.9 | ftu:FTT_0925 or dbr:Deba_2768 or exm:U719_10860 or bbgw:UT28_C0001G0808 | -
5,6,7,8-Tetrahydrofolate:Nadp+ Oxidoreductase | Folate + 2 NADPH + 2 H+ <-> 2 NADP + Tetrahydrofolate | cytosol | 1.5.1.3 | ftl:FTL_0223 or this:HZT40_08735 | -
5,6,7,8-tetrahydrofolate:NADP+ oxidoreductase | NADP + Tetrahydrofolate <-> NADPH + H+ + Dihydrofolate | cytosol | 1.5.1.3 | ftl:FTL_0223 or this:HZT40_08735 | -
Dihydrofolate:NAD+ oxidoreductase | Dihydrofolate + NAD <-> NADH + H+ + Folate | cytosol | 1.5.1.3 | ftl:FTL_0223 or this:HZT40_08735 | -
5,6,7,8-Tetrahydrofolate:NAD+ oxidoreductase | 2 NAD + Tetrahydrofolate <-> 2 NADH + 2 H+ + Folate | cytosol | 1.5.1.3 | ftl:FTL_0223 or this:HZT40_08735 | -
Dihydrofolate:NADP+ oxidoreductase | NADP + Dihydrofolate <-> NADPH + H+ + Folate | cytosol | 1.5.1.3 | ftl:FTL_0223 or this:HZT40_08735 | -
5,6,7,8-Tetrahydrofolate:NAD+ oxidoreductase | NADH + H+ + Dihydrofolate <-> NAD + Tetrahydrofolate | cytosol | 1.5.1.3 | ftl:FTL_0223 or this:HZT40_08735 | -
N2-Formyl-N1-(5-phospho-D-ribosyl)glycinamide formyltransferase | 2 H+ + Tetrahydrofolate + N-Formyl-GAR <-> H2O + 5-10-Methenyltetrahydrofolate + GAR | cytosol | 2.1.2.2 | ftl:FTL_0092 or ftu:FTT_0895 | -
Methenyltetrahydrofolate Cyclohydrolase | H+ + 10-Formyltetrahydrofolate <-> 5-10-Methenyltetrahydrofolate + H2O | cytosol | 3.5.4.9 | ftl:FTL_0394 or fna:OOM_0403 | -
Methylenetetrahydrofolate Dehydrogenase (Nadp+) | NADPH + 5-10-Methenyltetrahydrofolate <-> 5-10-Methylenetetrahydrofolate + NADP | cytosol | 1.5.1.5 | ftl:FTL_0394 or fna:OOM_0403 | -
5-Formyltetrahydrofolate Cyclo-Ligase | 5-Formyltetrahydrofolate + ATP -> ADP + Phosphate + 5-10-Methenyltetrahydrofolate | cytosol | 6.3.3.2 | ftu:FTT_1220 | -
RXN-6321 | H+ + 5-Formyltetrahydrofolate -> H2O + 5-10-Methenyltetrahydrofolate | cytosol | 2.1.2.10 | ftw:FTW_1666 or bsed:DN745_17140 | -